1-Acyl-sn-glycero-3-phosphoglycerol (N-C14:0) metabolism (SMP0701970)

Organism: Xanthomonas campestris pv. campestris (strain B100)
Category: Metabolite Pathway / Metabolic
Propagated by homology from SMP0653495

Summary
The metabolism of 1-Acyl-sn-glycero-3-phosphoethanolamine compounds represents a tightly coordinated sequence of biosynthetic and degradative processes that connect lipid metabolism with central carbon pathways such as glycolysis. The pathway typically begins with the formation of glycerol 3-phosphate, generated through the NADPH-dependent reduction of dihydroxyacetone phosphate (DHAP) by glycerol-3-phosphate dehydrogenase, linking the lipid pathway to glycolytic intermediates. This glycerol 3-phosphate then serves as a foundational scaffold for phospholipid biosynthesis. In the first acylation step, glycerol-3-phosphate acyltransferase transfers an acyl group from a corresponding acyl-CoA (such as lauroyl-, myristoyl-, or palmitoyl-CoA) to the sn-1 position, producing a lysophosphatidic acid (LysoPA) species. A second acyl chain, typically unsaturated, is added at the sn-2 position by 1-acylglycerol-3-phosphate O-acyltransferase, forming a fully acylated phosphatidic acid (PA). This PA is then activated by CDP-diglyceride synthetase using cytidine triphosphate (CTP) to yield CDP-diacylglycerol (CDP-DG), a key intermediate in the biosynthesis of phospholipids. Through the action of phosphatidylserine synthase, L-serine is incorporated to form phosphatidylserine (PS), which is subsequently decarboxylated by phosphatidylserine decarboxylase to produce phosphatidylethanolamine (PE). This PE can then undergo N-acylation of its ethanolamine headgroup, catalyzed by phospholipase A1, which transfers an additional acyl group (often saturated) from an acyl-CoA to form 1-Acyl-sn-glycero-3-phosphoethanolamine (N-acyl-PE). At this point, the N-acyl-PE molecule may function as a membrane-associated signaling or structural lipid. However, it can also be routed back into central metabolism. Glycerophosphoryl diester phosphodiesterase hydrolyzes the compound to yield 1-acyl-sn-glycerol 3-phosphate, ethanolamine, and a proton. The liberated ethanolamine is further catabolized by ethanolamine ammonia-lyase, which converts it into acetaldehyde and ammonia. Acetaldehyde is then oxidized by acetaldehyde dehydrogenase in the presence of NAD⁺ and Coenzyme A to form acetyl-CoA, a core metabolic intermediate that feeds directly into the TCA cycle or glycolysis via the acetyl-CoA.